A KEGG organism pathway
Organism: Acidovorax sp. JMULE5 (Prokaryotes > Bacteria > Betaproteobacteria > Acidovorax)
Derived from the reference map by orthology, which does not show that the pathway is active here.
Only part of this genome's gene assignments is listed here.

Genes:
  ppk1 (EXV95_07640): polyphosphate kinase [K00937; EC 2.7.4.1]
  pnp (EXV95_09175): polyribonucleotide nucleotidyltransferase [K00962; EC 2.7.7.8]
  pcnB (EXV95_23820): poly(A) polymerase [K00970; EC 2.7.7.19]
  rho (EXV95_07570): transcription termination factor Rho [K03628]
  recQ (EXV95_17425): ATP-dependent DNA helicase RecQ [K03654; EC 5.6.2.4]
  dnaK (EXV95_09405): molecular chaperone DnaK [K04043]
  groL (EXV95_21530): chaperonin GroEL [K04077; EC 5.6.1.7]
  EXV95_01890: DEAD/DEAH box helicase [K11927; EC 5.6.2.7]
  EXV95_23490: DEAD/DEAH box helicase [K11927; EC 5.6.2.7]
  rnr (EXV95_07845): ribonuclease R [K12573; EC 3.1.13.1]
  ppk2 (EXV95_23745): polyphosphate kinase [K22468; EC 2.7.4.34]

Name of this pathway: RNA degradation - Acidovorax sp. JMULE5
KEGG pathway aciv03018
Class: Genetic Information Processing > Folding, sorting and degradation
